# 2-Oxocarboxylic acid metabolism - Xanthomonas hortorum
KEGG pathway xhr01210
Organism: Xanthomonas hortorum (Prokaryotes > Bacteria > other Gammaproteobacteria > Xanthomonas)
Genes are placed on KEGG's reference pathway by orthology. The organism may not use every step.
Class: Pathway map

Valine/isoleucine biosynthesis, pyruvate => valine / 2-oxobutanoate => isoleucine (module M00019, complete in this genome)
1) Pyruvate => (S)-2-Acetolactate. (S)-2-Acetolactate + CO2 <=> 2 Pyruvate (R00226, EC 2.2.1.6). Catalysed by acetolactate synthase I/II/III large subunit: XJ27_20125; acetolactate synthase II small subunit: XJ27_20120.
2) (S)-2-Acetolactate <=> 3-Hydroxy-3-methyl-2-oxobutanoic acid (R05071, EC 1.1.1.86). Catalysed by ketol-acid reductoisomerase: XJ27_20130.
3) 3-Hydroxy-3-methyl-2-oxobutanoic acid => (R)-2,3-Dihydroxy-3-methylbutanoate. (R)-2,3-Dihydroxy-3-methylbutanoate + NADP+ <=> 3-Hydroxy-3-methyl-2-oxobutanoic acid + NADPH + H+ (R04440, EC 1.1.1.86). Catalysed by ketol-acid reductoisomerase: XJ27_20130.
* Alternative to steps 2-3: (S)-2-Acetolactate => (R)-2,3-Dihydroxy-3-methylbutanoate. (R)-2,3-Dihydroxy-3-methylbutanoate + NADP+ <=> (S)-2-Acetolactate + NADPH + H+ (R04439, EC 1.1.1.86). Catalysed by ketol-acid reductoisomerase: XJ27_20130.
4) (R)-2,3-Dihydroxy-3-methylbutanoate => 3-Methyl-2-oxobutanoic acid. (R)-2,3-Dihydroxy-3-methylbutanoate <=> 3-Methyl-2-oxobutanoic acid + H2O (R04441, EC 4.2.1.9). Catalysed by dihydroxy-acid dehydratase: XJ27_17540.
5) 3-Methyl-2-oxobutanoic acid <=> L-Valine. L-Valine + 2-Oxoglutarate <=> 3-Methyl-2-oxobutanoic acid + L-Glutamate (R01214, EC 2.6.1.42). Catalysed by branched-chain amino acid aminotransferase: XJ27_10785.
6) New starting compound: 2-Oxobutanoate => (S)-2-Aceto-2-hydroxybutanoate. Pyruvate + 2-Oxobutanoate <=> (S)-2-Aceto-2-hydroxybutanoate + CO2 (R08648, EC 2.2.1.6). Catalysed by acetolactate synthase I/II/III large subunit: XJ27_20125; acetolactate synthase II small subunit: XJ27_20120.
7) (S)-2-Aceto-2-hydroxybutanoate <=> (R)-3-Hydroxy-3-methyl-2-oxopentanoate (R05069, EC 1.1.1.86). Catalysed by ketol-acid reductoisomerase: XJ27_20130.
8) (R)-3-Hydroxy-3-methyl-2-oxopentanoate => (R)-2,3-Dihydroxy-3-methylpentanoate. (R)-2,3-Dihydroxy-3-methylpentanoate + NADP+ <=> (R)-3-Hydroxy-3-methyl-2-oxopentanoate + NADPH + H+ (R05068, EC 1.1.1.86). Catalysed by ketol-acid reductoisomerase: XJ27_20130.
9) (R)-2,3-Dihydroxy-3-methylpentanoate => (S)-3-Methyl-2-oxopentanoic acid. (R)-2,3-Dihydroxy-3-methylpentanoate <=> (S)-3-Methyl-2-oxopentanoic acid + H2O (R05070, EC 4.2.1.9). Catalysed by dihydroxy-acid dehydratase: XJ27_17540.
10) (S)-3-Methyl-2-oxopentanoic acid <=> L-Isoleucine. L-Isoleucine + 2-Oxoglutarate <=> (S)-3-Methyl-2-oxopentanoic acid + L-Glutamate (R02199, EC 2.6.1.42). Catalysed by branched-chain amino acid aminotransferase: XJ27_10785.

Citrate cycle, first carbon oxidation, oxaloacetate => 2-oxoglutarate (module M00010, complete in this genome)
1) Oxaloacetate + Acetyl-CoA => Citrate. Citrate + CoA <=> Acetyl-CoA + H2O + Oxaloacetate (R00351, EC 2.3.3.1, 2.3.3.5). Catalysed by citrate synthase: XJ27_20450; 2-methylcitrate synthase: XJ27_09525.
2) Citrate => Isocitrate. Citrate <=> cis-Aconitate + H2O (R01325, EC 4.2.1.3). Catalysed by aconitate hydratase 2 / 2-methylisocitrate dehydratase: XJ27_02930; aconitate hydratase A / 2-methylisocitrate dehydratase: XJ27_02915. Then: Isocitrate <=> cis-Aconitate + H2O (R01900, EC 4.2.1.3). Catalysed by aconitate hydratase 2 / 2-methylisocitrate dehydratase: XJ27_02930; aconitate hydratase A / 2-methylisocitrate dehydratase: XJ27_02915. Alternatively: Citrate <=> Isocitrate (R01324, EC 4.2.1.3). Catalysed by aconitate hydratase 2 / 2-methylisocitrate dehydratase: XJ27_02930; aconitate hydratase A / 2-methylisocitrate dehydratase: XJ27_02915.
3) Isocitrate => 2-Oxoglutarate. Isocitrate + NADP+ <=> Oxalosuccinate + NADPH + H+ (R01899, EC 1.1.1.42). Catalysed by isocitrate dehydrogenase: XJ27_13245. Then: Oxalosuccinate <=> 2-Oxoglutarate + CO2 (R00268, EC 1.1.1.42). Catalysed by isocitrate dehydrogenase: XJ27_13245. Alternatively: Isocitrate + NADP+ <=> 2-Oxoglutarate + CO2 + NADPH + H+ (R00267, EC 1.1.1.42). Catalysed by isocitrate dehydrogenase: XJ27_13245. Alternatively: Isocitrate + NAD+ <=> 2-Oxoglutarate + CO2 + NADH + H+ (R00709, EC 1.1.1.41). Catalysed by isocitrate dehydrogenase (NAD+): XJ27_10205.

Ornithine biosynthesis, glutamate => ornithine (module M00028, complete in this genome)
1) L-Glutamate => N-Acetyl-L-glutamate. Acetyl-CoA + L-Glutamate <=> CoA + N-Acetyl-L-glutamate (R00259, EC 2.3.1.1). Catalysed by bifunctional N-acetylglutamate synthase/kinase: XJ27_05345.
2) N-Acetyl-L-glutamate => N-Acetyl-L-glutamate 5-phosphate. ATP + N-Acetyl-L-glutamate <=> ADP + N-Acetyl-L-glutamate 5-phosphate (R02649, EC 2.7.2.8). Catalysed by bifunctional N-acetylglutamate synthase/kinase: XJ27_05345.
3) N-Acetyl-L-glutamate 5-phosphate => N-Acetyl-L-glutamate 5-semialdehyde. N-Acetyl-L-glutamate 5-semialdehyde + Orthophosphate + NADP+ <=> N-Acetyl-L-glutamate 5-phosphate + NADPH + H+ (R03443, EC 1.2.1.38). Catalysed by N-acetyl-gamma-glutamyl-phosphate reductase: XJ27_05335.
4) N-Acetyl-L-glutamate 5-semialdehyde => N-Acetylornithine. N-Acetylornithine + 2-Oxoglutarate <=> N-Acetyl-L-glutamate 5-semialdehyde + L-Glutamate (R02283, EC 2.6.1.11). Catalysed by acetylornithine/N-succinyldiaminopimelate aminotransferase: XJ27_20260.
5) N-Acetylornithine => L-Ornithine. N-Acetylornithine + H2O <=> Acetate + L-Ornithine (R00669, EC 3.5.1.16). Catalysed by acetylornithine deacetylase: XJ27_05350.

Leucine biosynthesis, 2-oxoisovalerate => 2-oxoisocaproate (module M00432, complete in this genome)
1) 3-Methyl-2-oxobutanoic acid + Acetyl-CoA => alpha-Isopropylmalate. alpha-Isopropylmalate + CoA <=> Acetyl-CoA + 3-Methyl-2-oxobutanoic acid + H2O (R01213, EC 2.3.3.13). Catalysed by 2-isopropylmalate synthase: XJ27_20110.
2) alpha-Isopropylmalate => (2R,3S)-3-Isopropylmalate. alpha-Isopropylmalate <=> 2-Isopropylmaleate + H2O (R03968, EC 4.2.1.33). Catalysed by 3-isopropylmalate/(R)-2-methylmalate dehydratase large subunit: XJ27_20090; 3-isopropylmalate/(R)-2-methylmalate dehydratase small subunit: XJ27_20095. Then: (2R,3S)-3-Isopropylmalate <=> 2-Isopropylmaleate + H2O (R04001, EC 4.2.1.33). Catalysed by 3-isopropylmalate/(R)-2-methylmalate dehydratase large subunit: XJ27_20090; 3-isopropylmalate/(R)-2-methylmalate dehydratase small subunit: XJ27_20095.
3) (2R,3S)-3-Isopropylmalate => 4-Methyl-2-oxopentanoate. (2R,3S)-3-Isopropylmalate + NAD+ <=> (2S)-2-Isopropyl-3-oxosuccinate + NADH + H+ (R04426, EC 1.1.1.85). Catalysed by 3-isopropylmalate dehydrogenase: XJ27_20105. Then: 4-Methyl-2-oxopentanoate + CO2 <=> (2S)-2-Isopropyl-3-oxosuccinate (R01652). Non-enzymatic.

Isoleucine biosynthesis, pyruvate => 2-oxobutanoate (module M00535, partly present)
1) Pyruvate => (R)-2-Methylmalate. Reaction R07399. No gene is listed for this step.
2) (R)-2-Methylmalate => 2-Methylmaleate. (R)-2-Methylmalate <=> 2-Methylmaleate + H2O (R03896, EC 4.2.1.35). Catalysed by 3-isopropylmalate/(R)-2-methylmalate dehydratase large subunit: XJ27_20090; 3-isopropylmalate/(R)-2-methylmalate dehydratase small subunit: XJ27_20095.
3) 2-Methylmaleate => D-erythro-3-Methylmalate. 2-Methylmaleate + H2O <=> D-erythro-3-Methylmalate (R03898, EC 4.2.1.35). Catalysed by 3-isopropylmalate/(R)-2-methylmalate dehydratase large subunit: XJ27_20090; 3-isopropylmalate/(R)-2-methylmalate dehydratase small subunit: XJ27_20095.
4) D-erythro-3-Methylmalate => 2-Oxobutanoate. 2-Oxobutanoate + CO2 + NADH + H+ <=> D-erythro-3-Methylmalate + NAD+ (R00994, EC 1.1.1.85). Catalysed by 3-isopropylmalate dehydrogenase: XJ27_20105.

Further reactions
* 4-Phospho-L-aspartate => L-Aspartate 4-semialdehyde. L-Aspartate 4-semialdehyde + Orthophosphate + NADP+ <=> 4-Phospho-L-aspartate + NADPH + H+ (R02291, EC 1.2.1.11). Catalysed by aspartate-semialdehyde dehydrogenase: XJ27_07260.
* 2-Oxoglutarate <=> L-Glutamate. L-Alanine + 2-Oxoglutarate <=> Pyruvate + L-Glutamate (R00258, EC 2.6.1.2). Catalysed by alanine-synthesizing transaminase: XJ27_19900.
* 2-Oxoglutarate => Succinyl-CoA. 2-Oxoglutarate + CoA + NAD+ <=> Succinyl-CoA + CO2 + NADH + H+ (R08549, EC 1.2.1.105). Catalysed by 2-oxoglutarate dehydrogenase E1 component: XJ27_01000; dihydrolipoyl dehydrogenase: XJ27_00990, XJ27_12380; 2-oxoglutarate dehydrogenase E2 component (dihydrolipoamide succinyltransferase): XJ27_00995.
* 2-Oxoadipate => Glutaryl-CoA. 2-Oxoadipate + CoA + NAD+ <=> Glutaryl-CoA + CO2 + NADH + H+ (R01933, EC 1.2.1.-). Catalysed by dihydrolipoyl dehydrogenase: XJ27_00990, XJ27_12380; 2-oxoglutarate dehydrogenase E2 component (dihydrolipoamide succinyltransferase): XJ27_00995.
* 2-Oxoadipate <=> L-2-Aminoadipate. L-2-Aminoadipate + 2-Oxoglutarate <=> 2-Oxoadipate + L-Glutamate (R01939, EC 2.6.1.39). Catalysed by 2-aminoadipate transaminase: XJ27_02815.
* Pyruvate => Acetyl-CoA. Pyruvate + CoA + NAD+ <=> Acetyl-CoA + CO2 + NADH + H+ (R00209, EC 1.2.1.104). Catalysed by pyruvate dehydrogenase E1 component: XJ27_18860; dihydrolipoyl dehydrogenase: XJ27_00990, XJ27_12380; pyruvate dehydrogenase E2 component (dihydrolipoyllysine-residue acetyltransferase): XJ27_12390.
* 3-Methyl-2-oxobutanoic acid => 2-Methylpropanoyl-CoA. 3-Methyl-2-oxobutanoic acid + CoA + NAD+ <=> 2-Methylpropanoyl-CoA + CO2 + NADH + H+ (R01210, EC 1.2.1.25). Catalysed by 2-oxoisovalerate dehydrogenase E1 component subunit alpha: XJ27_17895; 2-oxoisovalerate dehydrogenase E1 component subunit beta: XJ27_17900; dihydrolipoyl dehydrogenase: XJ27_00990, XJ27_12380; 2-oxoisovalerate dehydrogenase E2 component (dihydrolipoyl transacylase): XJ27_17910.
* 2-Oxobutanoate <=> (S)-2-Aminobutanoate. (S)-2-Aminobutanoate + 2-Oxoglutarate <=> 2-Oxobutanoate + L-Glutamate (R10991, EC 2.6.1.42). Catalysed by branched-chain amino acid aminotransferase: XJ27_10785.
* (S)-3-Methyl-2-oxopentanoic acid => (S)-2-Methylbutanoyl-CoA. (S)-3-Methyl-2-oxopentanoic acid + CoA + NAD+ <=> (S)-2-Methylbutanoyl-CoA + CO2 + NADH + H+ (R03171, EC 1.2.1.25). Catalysed by 2-oxoisovalerate dehydrogenase E1 component subunit alpha: XJ27_17895; 2-oxoisovalerate dehydrogenase E1 component subunit beta: XJ27_17900; dihydrolipoyl dehydrogenase: XJ27_00990, XJ27_12380; 2-oxoisovalerate dehydrogenase E2 component (dihydrolipoyl transacylase): XJ27_17910.
* alpha-Isopropylmalate => (2R,3S)-3-Isopropylmalate. (2R,3S)-3-Isopropylmalate <=> alpha-Isopropylmalate (R10170, EC 4.2.1.33). Catalysed by 3-isopropylmalate/(R)-2-methylmalate dehydratase large subunit: XJ27_20090; 3-isopropylmalate/(R)-2-methylmalate dehydratase small subunit: XJ27_20095.
* (2R,3S)-3-Isopropylmalate => 4-Methyl-2-oxopentanoate. (2R,3S)-3-Isopropylmalate + NAD+ <=> 4-Methyl-2-oxopentanoate + CO2 + NADH + H+ (R10052, EC 1.1.1.85). Catalysed by 3-isopropylmalate dehydrogenase: XJ27_20105.
* 4-Methyl-2-oxopentanoate <=> L-Leucine. L-Leucine + 2-Oxoglutarate <=> 4-Methyl-2-oxopentanoate + L-Glutamate (R01090, EC 2.6.1.42). Catalysed by branched-chain amino acid aminotransferase: XJ27_10785.
* 4-Methyl-2-oxopentanoate => 3-Methylbutanoyl-CoA. 4-Methyl-2-oxopentanoate + CoA + NAD+ <=> 3-Methylbutanoyl-CoA + CO2 + NADH + H+ (R01651, EC 1.2.1.25). Catalysed by 2-oxoisovalerate dehydrogenase E1 component subunit alpha: XJ27_17895; 2-oxoisovalerate dehydrogenase E1 component subunit beta: XJ27_17900; dihydrolipoyl dehydrogenase: XJ27_00990, XJ27_12380; 2-oxoisovalerate dehydrogenase E2 component (dihydrolipoyl transacylase): XJ27_17910.
* L-Alanine <=> Pyruvate. L-Alanine + Glyoxylate <=> Pyruvate + Glycine (R00369, EC 2.6.1.-). Catalysed by 2-aminoadipate transaminase: XJ27_02815.
* 2-(2'-Methylthio)ethylmalic acid <=> 3-(2'-Methylthio)ethylmalic acid (R08620, EC 4.2.1.170). Catalysed by 3-isopropylmalate/(R)-2-methylmalate dehydratase large subunit: XJ27_20090.
* Links 2-Oxo-5-methylthiopentanoic acid and Homomethionine. 2-Oxo-5-methylthiopentanoic acid + L-Amino acid <=> Homomethionine + 2-Oxo acid (R08622, EC 2.6.1.-). Catalysed by branched-chain amino acid aminotransferase: XJ27_10785.
* 2-(3'-Methylthio)propylmalic acid <=> 3-(3'-Methylthio)propylmalic acid (R08624, EC 4.2.1.170). Catalysed by 3-isopropylmalate/(R)-2-methylmalate dehydratase large subunit: XJ27_20090.
* Links 2-Oxo-6-methylthiohexanoic acid and Dihomomethionine. 2-Oxo-6-methylthiohexanoic acid + L-Amino acid <=> Dihomomethionine + 2-Oxo acid (R08626, EC 2.6.1.-). Catalysed by branched-chain amino acid aminotransferase: XJ27_10785.
* 2-(4'-Methylthio)butylmalic acid <=> 3-(4'-Methylthio)butylmalic acid (R08628, EC 4.2.1.170). Catalysed by 3-isopropylmalate/(R)-2-methylmalate dehydratase large subunit: XJ27_20090.
* 2-(5'-Methylthio)pentylmalic acid <=> 3-(5'-Methylthio)pentylmalic acid (R08634, EC 4.2.1.170). Catalysed by 3-isopropylmalate/(R)-2-methylmalate dehydratase large subunit: XJ27_20090.
* 2-(6'-Methylthio)hexylmalic acid <=> 3-(6'-Methylthio)hexylmalic acid (R08641, EC 4.2.1.170). Catalysed by 3-isopropylmalate/(R)-2-methylmalate dehydratase large subunit: XJ27_20090.
* 2-(7'-Methylthio)heptylmalic acid <=> 3-(7'-Methylthio)heptylmalic acid (R08645, EC 4.2.1.170). Catalysed by 3-isopropylmalate/(R)-2-methylmalate dehydratase large subunit: XJ27_20090.

Modules complete in this genome
* Valine/isoleucine biosynthesis, pyruvate => valine / 2-oxobutanoate => isoleucine (M00019)
* Ornithine biosynthesis, glutamate => ornithine (M00028)
* Citrate cycle, first carbon oxidation, oxaloacetate => 2-oxoglutarate (M00010)
* Citrate cycle, second carbon oxidation, 2-oxoglutarate => oxaloacetate (M00011)
* Leucine biosynthesis, 2-oxoisovalerate => 2-oxoisocaproate (M00432)
* Pyruvate oxidation, pyruvate => acetyl-CoA (M00307)
